Nucleotide interconversion in Brevibacillus agri 5 2
Subsystem of AGORA2 Brevibacillus agri 5 2, a genome-scale metabolic model of Brevibacillus agri 5 2, version 2.01. It holds 67 reactions and 50 genes.

1. 2,3-Cyclic UMP 3-nucleotidohydrolase (23PDE2), EC 3.1.4.16
   2,3-cyclic UMP(1-) + H2O => 3-UMP(2-) + H+  (cytosol)
   Genes: g.240096.CDS.3540

2. 2,3-Cyclic CMP 3-nucleotidohydrolase (23PDE4), EC 3.1.4.16
   2,3-Cyclic CMP + H2O => 3-cmp + H+  (cytosol)
   Genes: g.240096.CDS.3540

3. 2,3-Cyclic AMP 3-nucleotidohydrolase (23PDE7), EC 3.1.4.16
   2,3-Cyclic AMP + H2O => 3-AMP(2-) + H+  (cytosol)
   Genes: g.240096.CDS.3540

4. 2,3-Cyclic GMP 3-nucleotidohydrolase (23PDE9), EC 3.1.4.16
   2,3-Cyclic GMP + H2O => 3-GMP + H+  (cytosol)
   Genes: g.240096.CDS.3540

5. deoxycytidine kinase (ADAD), EC 2.7.1.74
   ATP + Deoxycytidine <=> ADP + dCMP + H+  (cytosol)

6. Cytidylate Kinase (dCMP) (CYTK2), EC 2.7.4.13, 2.7.4.14, 2.7.4.25
   ATP + dCMP <=> ADP + dCDP  (cytosol)
   Genes: g.240096.CDS.229

7. Nucleoside-Diphosphate Kinase (ATP:dCDP) (NDPK7), EC 2.7.4.6
   ATP + dCDP <=> ADP + dCTP  (cytosol)
   Genes: g.240096.CDS.123

8. Adenylate Kinase (ADK1), EC 2.7.4.3
   AMP + ATP <=> 2 ADP  (cytosol)
   Genes: g.240096.CDS.2320

9. Adenylate Cyclase (ADNCYC), EC 4.6.1.1
   ATP => 3,5-cyclic AMP(1-) + Diphosphate  (cytosol)
   Genes: (g.240096.CDS.5198 or g.240096.CDS.4990) or (g.240096.CDS.4990 or g.240096.CDS.5198)

10. ADPribose Diphosphatase (ADPRDP), EC 3.6.1.13
   ADPribose + H2O => AMP + 2 H+ + alpha-D-Ribose 5-phosphate  (cytosol)
   Genes: g.240096.CDS.52 or g.240096.CDS.3947

11. Adenylosuccinate Synthase (ADSS), EC 6.3.4.4
   L-aspartate + GTP + IMP => N6-(1,2-Dicarboxyethyl)-AMP + GDP + 2 H+ + phosphate  (cytosol)
   Genes: g.240096.CDS.3149

12. 3, 5-Bisphosphate Nucleotidase (BPNT), EC 3.1.3.7, 3.1.3.97
   H2O + adenosine 3,5-bismonophosphate(4-) => AMP + phosphate  (cytosol)

13. ATPcytidine 5-Phosphotransferase (CYTDK1), EC 2.7.1.213, 2.7.1.48
   ATP + Cytidine => ADP + CMP + H+  (cytosol)
   Genes: g.240096.CDS.3519

14. cytidine kinase (GTP) (CYTDK2), EC 2.7.1.213, 2.7.1.48
   Cytidine + GTP => CMP + GDP + H+  (cytosol)
   Genes: g.240096.CDS.3519

15. Cytidylate Kinase (CMP) (CYTK1), EC 2.7.4.14, 2.7.4.25
   ATP + CMP <=> ADP + CDP  (cytosol)
   Genes: g.240096.CDS.229

16. Nucleoside-Diphosphate Kinase (ATP:CDP) (NDPK3), EC 2.7.4.6
   ATP + CDP <=> ADP + CTP  (cytosol)
   Genes: g.240096.CDS.123

17. ribonucleoside-triphosphate reductase (CTP) (RNTR3), EC 1.17.4.2
   CTP + Reduced thioredoxin => dCTP + H2O + Oxidized thioredoxin  (cytosol)
   Genes: g.240096.CDS.3144

18. Ribonucleoside-Diphosphate Reductase (CDP) (RNDR3), EC 1.17.4.1
   CDP + Reduced thioredoxin => dCDP + H2O + Oxidized thioredoxin  (cytosol)
   Genes: g.240096.CDS.4850 and g.240096.CDS.4131 and g.240096.CDS.4313

19. Deoxyuridine Kinase (ATP:Deoxyuridine) (DURIK1), EC 2.7.1.145, 2.7.1.21
   ATP + Deoxyuridine => ADP + dUMP + H+  (cytosol)
   Genes: g.240096.CDS.311

20. Thymidylate Synthase (TMDS), EC 2.1.1.45
   dUMP + 5,10-Methylenetetrahydrofolate => 7,8-Dihydrofolate + dTMP  (cytosol)
   Genes: g.240096.CDS.1080

21. DTMP Kinase (DTMPK), EC 2.7.4.12, 2.7.4.13, 2.7.4.9
   ATP + dTMP => ADP + dTDP  (cytosol)
   Genes: g.240096.CDS.5121

22. Nucleoside-Diphosphate Kinase (ATP:dTDP) (NDPK4), EC 2.7.4.6
   ATP + dTDP <=> ADP + dTTP  (cytosol)
   Genes: g.240096.CDS.123

23. ATP:dUMP Phosphotransferase (URIDK3), EC 3.2.1.18
   ATP + dUMP <=> ADP + dUDP  (cytosol)
   Genes: g.240096.CDS.1427

24. Nucleoside-Diphosphate Kinase (ATP:dUDP) (NDPK6), EC 2.7.4.6
   ATP + dUDP <=> ADP + dUTP  (cytosol)
   Genes: g.240096.CDS.123

25. Deoxyuridine Phosphorylase (DURIPP), EC 2.4.2.1, 2.4.2.2, 2.4.2.3, 2.4.2.4
   Deoxyuridine + phosphate <=> 2-Deoxy-D-ribose 1-phosphate + uracil  (cytosol)
   Genes: (g.240096.CDS.4845 or g.240096.CDS.678 or g.240096.CDS.2076 or g.240096.CDS.3605) or g.240096.CDS.395

26. IMP Dehydrogenase (IMPD), EC 1.1.1.205
   H2O + IMP + NAD+ => H+ + NADH + Xanthosine 5-phosphate  (cytosol)
   Genes: g.240096.CDS.3715 or g.240096.CDS.4185 or g.240096.CDS.2749 or g.240096.CDS.1189

27. GMP Synthase (GMPS2), EC 6.3.5.2
   ATP + L-glutamine + H2O + Xanthosine 5-phosphate => AMP + L-glutamate + GMP + 2 H+ + Diphosphate  (cytosol)
   Genes: g.240096.CDS.4998

28. Guanylate Kinase (GMP:ATP) (GK1), EC 2.7.4.8
   ATP + GMP <=> ADP + GDP  (cytosol)
   Genes: g.240096.CDS.1427 or g.240096.CDS.1427

29. guanylate kinase (GMPdATP) (GK2), EC 2.7.4.8
   dATP + GMP <=> dADP + GDP  (cytosol)
   Genes: g.240096.CDS.1427

30. Nucleoside-Diphosphate Kinase (ATP:dADP) (NDPK8), EC 2.7.4.6
   ATP + dADP <=> ADP + dATP  (cytosol)
   Genes: g.240096.CDS.123

31. ATP:AMP Phosphotransferase Ec:2.7.4.11 (r0345)
   ATP + dAMP(2-) <=> ADP + dADP  (cytosol)
   Genes: g.240096.CDS.2320

32. 5-Nucleotidase (GMP) (NTD9), EC 3.1.3.5
   GMP + H2O => Guanosine + phosphate  (cytosol)
   Genes: g.240096.CDS.3851 or g.240096.CDS.4310 or g.240096.CDS.37

33. Guanosine ribohydrolase (GNNUC), EC 3.2.2.1
   Guanosine + H2O => Guanine + D-ribose  (cytosol)
   Genes: g.240096.CDS.299 or g.240096.CDS.4174 or g.240096.CDS.437

34. Guanosine Aminohydrolase (r1384), EC 3.5.4.15
   Guanosine + H2O + H+ <=> Ammonium + xanthosine  (cytosol)
   Genes: g.240096.CDS.1030

35. Purine-Nucleoside Phosphorylase (Xanthosine) (PUNP7), EC 2.4.2.-, 2.4.2.1
   phosphate + xanthosine <=> alpha-D-Ribose 1-phosphate + Xanthine  (cytosol)
   Genes: g.240096.CDS.3605 or g.240096.CDS.678 or g.240096.CDS.2076 or g.240096.CDS.4845

36. Purine-Nucleoside Phosphorylase (Adenosine) (PUNP1), EC 2.4.2.1
   Adenosine + phosphate <=> Adenine + alpha-D-Ribose 1-phosphate  (cytosol)
   Genes: g.240096.CDS.4845 or g.240096.CDS.678 or g.240096.CDS.2076 or g.240096.CDS.3605

37. adenine deaminase (ADD), EC 3.5.4.2
   Adenine + H2O + H+ => Hypoxanthine + Ammonium  (cytosol)
   Genes: g.240096.CDS.846 or g.240096.CDS.13 or g.240096.CDS.1233 or g.240096.CDS.4576

38. Xanthosine hydrolase (XTSNH), EC 3.2.2.8
   H2O + xanthosine => D-ribose + Xanthine  (cytosol)
   Genes: g.240096.CDS.299 or g.240096.CDS.4174 or g.240096.CDS.437

39. 5-Nucleotidase (XMP) (NTD10), EC 3.1.3.5
   H2O + Xanthosine 5-phosphate => phosphate + xanthosine  (cytosol)
   Genes: g.240096.CDS.3851 or g.240096.CDS.4310 or g.240096.CDS.37

40. Inosine hydrolase (INSH), EC 3.2.2.8
   H2O + Inosine => Hypoxanthine + D-ribose  (cytosol)
   Genes: g.240096.CDS.4174 or g.240096.CDS.299 or g.240096.CDS.437

41. Nucleoside-Diphosphate Kinase (ATP:GDP) (NDPK1), EC 2.7.4.6
   ATP + GDP <=> ADP + GTP  (cytosol)
   Genes: g.240096.CDS.123

42. Nucleoside-Diphosphate Kinase (ATP:UDP) (NDPK2), EC 2.7.4.6
   ATP + UDP <=> ADP + UTP  (cytosol)
   Genes: g.240096.CDS.123

43. CTP Synthase (NH3) (CTPS1), EC 6.3.4.2
   ATP + Ammonium + UTP => ADP + CTP + 2 H+ + phosphate  (cytosol)
   Genes: g.240096.CDS.345 or g.240096.CDS.1249

44. UTPcytidine 5-phosphotransferase (CYTDK4), EC 2.7.1.48
   Cytidine + UTP => CMP + H+ + UDP  (cytosol)
   Genes: g.240096.CDS.3519

45. ribonucleoside-triphosphate reductase (UTP) (RNTR4), EC 1.17.4.2
   Reduced thioredoxin + UTP => dUTP + H2O + Oxidized thioredoxin  (cytosol)
   Genes: g.240096.CDS.3144

46. 5-Nucleotidase (AMP) (NTD7), EC 3.1.3.5
   AMP + H2O => Adenosine + phosphate  (cytosol)
   Genes: g.240096.CDS.3851 or g.240096.CDS.4310 or g.240096.CDS.37

47. Adenosine Kinase (ADNK1), EC 2.7.1.20, 2.7.1.74
   Adenosine + ATP => ADP + AMP + H+  (cytosol)
   Genes: g.240096.CDS.3250

48. guanosine-3,5-bis(diphosphate) 3-diphosphatase (PPGPPDP), EC 3.1.7.2
   H2O + Guanosine 3,5-bis(diphosphate) => GDP + Diphosphate  (cytosol)
   Genes: g.240096.CDS.3448

49. Ribonucleoside-Diphosphate Reductase (ADP) (RNDR1), EC 1.17.4.1
   ADP + Reduced thioredoxin => dADP + H2O + Oxidized thioredoxin  (cytosol)
   Genes: g.240096.CDS.4850 and g.240096.CDS.4313 and g.240096.CDS.4131

50. Ribonucleoside-Diphosphate Reductase (GDP) (RNDR2), EC 1.17.4.1
   GDP + Reduced thioredoxin => dGDP + H2O + Oxidized thioredoxin  (cytosol)
   Genes: g.240096.CDS.4131 and g.240096.CDS.4313 and g.240096.CDS.4850

51. Deoxyguanylate Kinase (dGMP:ATP) (DGK1), EC 2.7.4.12, 2.7.4.13, 2.7.4.8
   ATP + dGMP <=> ADP + dGDP  (cytosol)
   Genes: g.240096.CDS.1427 or g.240096.CDS.1427

52. Nucleoside-Diphosphate Kinase (ATP:dGDP) (NDPK5), EC 2.7.4.6
   ATP + dGDP <=> ADP + dGTP  (cytosol)
   Genes: g.240096.CDS.123

53. Nucleoside triphosphate tripolyhydrolase (NTPTP1), EC 3.1.5.1
   dGTP + H2O => Deoxyguanosine + triphosphate(5-)  (cytosol)
   Genes: g.240096.CDS.253

54. ATP:Deoxyguanosine 5-Phosphotransferase (r0456), EC 2.7.1.113
   ATP + Deoxyguanosine => ADP + dGMP + H+  (cytosol)
   Genes: ((g.240096.CDS.5035 or g.240096.CDS.5427) and (g.240096.CDS.5035 or g.240096.CDS.5427)) or (g.240096.CDS.5427 or g.240096.CDS.5035)

55. 5-Nucleotidase (dGMP) (NTD8), EC 3.1.3.5, 3.1.3.89
   dGMP + H2O => Deoxyguanosine + phosphate  (cytosol)
   Genes: g.240096.CDS.3851 or g.240096.CDS.4310 or g.240096.CDS.37

56. adenylate kinase (Inorganic triphosphate) (ADK2), EC 2.7.4.3
   AMP + triphosphate(5-) <=> ADP + Diphosphate  (cytosol)
   Genes: g.240096.CDS.2320

57. Ribonucleoside-Diphosphate Reductase (UDP) (RNDR4), EC 1.17.4.1
   Reduced thioredoxin + UDP => dUDP + H2O + Oxidized thioredoxin  (cytosol)
   Genes: g.240096.CDS.4313 and g.240096.CDS.4131 and g.240096.CDS.4850

58. ribonucleoside-triphosphate reductase (ATP) (RNTR1), EC 1.17.4.2
   ATP + Reduced thioredoxin => dATP + H2O + Oxidized thioredoxin  (cytosol)
   Genes: g.240096.CDS.3144

59. ribonucleoside-triphosphate reductase (GTP) (RNTR2), EC 1.17.4.2
   GTP + Reduced thioredoxin => dGTP + H2O + Oxidized thioredoxin  (cytosol)
   Genes: g.240096.CDS.3144

60. Sulfate Adenylyltransferase (SADT), EC 2.7.7.4
   ATP + H+ + sulfate => 5-adenylyl sulfate(2-) + Diphosphate  (cytosol)
   Genes: (g.240096.CDS.62 or g.240096.CDS.1001) or g.240096.CDS.1695

61. Adenylyl-Sulfate Kinase (ADSK), EC 2.7.1.25
   5-adenylyl sulfate(2-) + ATP => ADP + H+ + Phosphoadenosine phosphosulfate  (cytosol)
   Genes: g.240096.CDS.652

62. Thymidine Kinase (ATP:Thymidine) (TMDK1), EC 2.7.1.145, 2.7.1.21
   ATP + Thymidine => ADP + dTMP + H+  (cytosol)
   Genes: g.240096.CDS.311

63. UMP Kinase (UMPK), EC 2.7.4.14, 2.7.4.22, 2.7.4.4
   ATP + UMP <=> ADP + UDP  (cytosol)
   Genes: g.240096.CDS.2320 or g.240096.CDS.1427

64. ITPcytidine 5-phosphotransferase (CYTDK3), EC 2.7.4.14
   Cytidine + ITP(3-) => CMP + H+ + IDP(3-)  (cytosol)
   Genes: g.240096.CDS.229

65. Nucleoside-Diphosphate Kinase (ATP:IDP) (NDPK9), EC 2.7.4.6
   ATP + IDP(3-) <=> ADP + ITP(3-)  (cytosol)
   Genes: g.240096.CDS.123

66. Deoxyadenosine Kinase (DADNK), EC 2.7.1.145, 2.7.1.74, 2.7.1.76
   ATP + 2-deoxyadenosine => ADP + dAMP(2-) + H+  (cytosol)
   Genes: (g.240096.CDS.5427 or g.240096.CDS.5035) and (g.240096.CDS.5035 or g.240096.CDS.5427)

67. 5-Nucleotidase (dAMP) (NTD6), EC 3.1.3.5, 3.1.3.89
   dAMP(2-) + H2O => 2-deoxyadenosine + phosphate  (cytosol)
   Genes: g.240096.CDS.3851 or g.240096.CDS.4310 or g.240096.CDS.37